One subsystem of AGORA2 Bifidobacterium breve MCC 1605, a genome-scale metabolic model of Bifidobacterium breve MCC 1605, version 2.01: 8 reactions and 6 genes.

- D-Erythrose 4-phosphate + H2O + NAD+ <=> 4-Phospho-D-erythronate + 2 H+ + NADH in the cytosol. Erythrose 4-phosphate dehydrogenase (EC 1.2.1.72), encoded by BBM1605_RS07780.
- Glyceraldehyde 3-phosphate + L-glutamine + D-ribulose 5-phosphate(2-) => L-glutamate + 3 H2O + H+ + phosphate + Pyridoxal 5-phosphate in the cytosol. Pyridoxine biosynthesis glutamine amidotransferase (EC 2.4.2.-), encoded by BBM1605_RS06325 or BBM1605_RS06330.
- L-glutamate + 2-Oxo-3-hydroxy-4-phosphobutanoate <=> 2-Oxoglutarate + O-Phospho-4-hydroxy-L-threonine in the cytosol. O-Phospho-4-hydroxy-L-threonine:2-oxoglutarate aminotransferase (EC 2.6.1.52), encoded by BBM1605_RS04245.
- H2O + O-Phospho-4-hydroxy-L-threonine => 4-Hydroxy-L-threonine + phosphate in the cytosol. 4-Hydroxy-L-threonine synthase (EC 4.2.3.1), encoded by BBM1605_RS09165.
- ATP + Pyridoxamine => ADP + H+ + Pyridoxamine 5-phosphate in the cytosol. Pyridoxamine Kinase (EC 2.7.1.35), encoded by BBM1605_RS09470.
- ATP + Pyridoxine => ADP + H+ + Pyridoxine 5-phosphate in the cytosol. Pyridoxine Kinase (EC 2.7.1.35), encoded by BBM1605_RS09470.
- O2 + Pyridoxine => Hydrogen peroxide + Pyridoxal in the cytosol. r0389i, no gene assigned.
- ATP + Pyridoxal => ADP + H+ + Pyridoxal 5-phosphate in the cytosol. Pyridoxal Kinase (EC 2.7.1.35), encoded by BBM1605_RS09470.

Subsystem: Vitamin B6 metabolism